D-Arginine and D-ornithine metabolism in Lactobacillus salivarius (strain UCC118)
Subsystem of Path2Models BMID000000141757, a genome-scale metabolic model of Lactobacillus salivarius (strain UCC118). It holds 3 reactions and 1 gene.
The model assigns no subsystems; reactions are grouped by the KEGG pathway of their KEGG reaction, so a group may be only a fragment of its pathway. Arrows are two-way because the pipeline did not curate directions.

- D-argininium(1+) + a 2-oxocarboxylate <-> 5-guanidino-2-oxopentanoate + a D-amino acid in the intracellular. D-Arginine:2-oxoglutarate aminotransferase (EC 2.6.1.21), encoded by LSL_1670. KEGG R02924.
- D-ornithinium(1+) + a 2-oxocarboxylate <-> 5-amino-2-oxopentanoic acid zwitterion + a D-amino acid in the intracellular. D-Ornithine:2-oxoglutarate aminotransferase (EC 2.6.1.21), encoded by LSL_1670. KEGG R02459.
- NH4(+) + 5-amino-2-oxopentanoic acid zwitterion + hydrogen peroxide <-> D-ornithinium(1+) + H2O + dioxygen in the intracellular. D-Ornithine:oxygen oxidoreductase (deaminating) (EC 1.4.3.3), encoded by LSL_1670. KEGG R02457.